iJN1411final (janisshin/fitPerturbData): Aromatic Compounds Degradation  Toluene Pathway
Organism: Pseudomonas putida KT2440
32 reactions and 17 genes.

reaction | equation | compartment | EC | gene rule | PMID
catechol 2 3 dioxygenase | Catechol + O2 -> 2 Hydroxymuconate semialdehyde | cytosol | 1.13.11.2 | pWW0_097 | -
2 Hydroxymuconate semialdehyde | 2 Hydroxymuconate semialdehyde + H2O + NAD+ -> 2 Hydroxymuconate + 3 H + Nicotinamide adenine dinucleotide reduced | cytosol | 1.2.1.85 | pWW0_096 | -
4 oxalocrotonate tautomerase | 2 Hydroxymuconate <-> 4 oxalocrotonate | cytosol | 5.3.2.6 | pWW0_090 or PP_2504 | -
4 oxalocrotonate decarboxylase | H + 4 oxalocrotonate -> CO2 + 2 Oxopent 4 enoate | cytosol | - | pWW0_091 | -
2 oxopent 4 enoate hydratase | H2O + 2 Oxopent 4 enoate -> 4 Hydroxy 2 oxopentanoate | cytosol | 4.2.1.80 | pWW0_094 | -
4 hydroxy 2 oxopentanoate aldolase | 4 Hydroxy 2 oxopentanoate -> Acetaldehyde + Pyruvate | cytosol | 4.1.2, 4.1.2.n4, 4.1.3.39 | pWW0_092 | -
acetaldehyde dehydrogenase acetylating | Acetaldehyde + CoA + NAD+ <-> Acetyl CoA + H + Nicotinamide adenine dinucleotide reduced | cytosol | 1.2.1.10 | pWW0_093 | -
2 hydroxymuconic semi aldehyde | 2 Hydroxymuconate semialdehyde + H2O -> Formate + 2 H + 2 Oxopent 4 enoate | cytosol | 3.7.1.9 | pWW0_095 | -
toluene monooxygenase pWW0 | H + m Xylene + Nicotinamide adenine dinucleotide reduced + O2 -> 3 methylbenzyl alcohol + H2O + NAD+ | cytosol | 1.14.13.-, 1.14.13. | pWW0_129 and pWW0_130 | -
Benzyl alcohol dehydrogenase | 3 methylbenzyl alcohol + NAD+ -> 3 Methylbenzaldehyde + H + Nicotinamide adenine dinucleotide reduced | cytosol | 1.1.1.90 | pWW0_128 | -
Benzaldehyde dehydrogenase | 3 Methylbenzaldehyde + H2O + NAD+ -> 2 H + m toluate + Nicotinamide adenine dinucleotide reduced | cytosol | 1.2.1.7 | pWW0_131 | -
benzoate 1 2 dioxygenase | H + m toluate + Nicotinamide adenine dinucleotide reduced + O2 -> 1 2 Dihydroxy 3 methylcyclohexa 3 5 dienecarboxylate + NAD+ | cytosol | 1.14.12.10 | pWW0_102 and pWW0_101 and pWW0_100 | -
1 2 dihydrodihydroxybenzoate dehydrogenase | 1 2 Dihydroxy 3 methylcyclohexa 3 5 dienecarboxylate + NAD+ -> 3 Methylcatechol + CO2 + Nicotinamide adenine dinucleotide reduced | cytosol | 1.3.1.- | pWW0_099 | -
catechol 2 3 dioxygenase m xylene | 3 Methylcatechol + O2 -> 2 Hydroxy 6 keto 2 4 heptadienoate + H | cytosol | 1.13.11.2 | pWW0_097 | -
2 hydroxymuconic semi aldehyde m xylene | 2 Hydroxy 6 keto 2 4 heptadienoate + H2O -> Acetate + 2 Hydroxy 2 4 pentadienoate + H | cytosol | 3.7.1, 3.7.1.- | pWW0_095 | -
2 oxopent 4 enoate hydratase m xylene | 2 Hydroxy 2 4 pentadienoate + H2O -> 4 Hydroxy 2 oxovalerate | cytosol | 4.2.1.80 | pWW0_094 | -
4 hydroxy 2 oxopentanoate aldolase m xylene | 4 Hydroxy 2 oxovalerate -> Acetaldehyde + Pyruvate | cytosol | - | pWW0_092 | -
toluene monooxygenase pWW0 | H + Nicotinamide adenine dinucleotide reduced + O2 + p methyltoluene -> 4 methylbenzyl alcohol + H2O + NAD+ | cytosol | 1.14.13.-, 1.14.13. | pWW0_129 and pWW0_130 | -
Benzyl alcohol dehydrogenase | 4 methylbenzyl alcohol + NAD+ -> p methylbenzaldehyde + H + Nicotinamide adenine dinucleotide reduced | cytosol | 1.1.1.90 | pWW0_128 | -
Benzaldehyde dehydrogenase | p methylbenzaldehyde + H2O + NAD+ -> 2 H + Nicotinamide adenine dinucleotide reduced + p toluate | cytosol | 1.2.1.7 | pWW0_131 | -
benzoate 1 2 dioxygenase | H + Nicotinamide adenine dinucleotide reduced + O2 + p toluate -> cis 1 2 Dihydroxy 4 methylcyclohexa 3 5 diene 1 carboxylate + NAD+ | cytosol | 1.14.12.10 | pWW0_102 and pWW0_101 and pWW0_100 | -
1 2 dihydrodihydroxybenzoate dehydrogenase | cis 1 2 Dihydroxy 4 methylcyclohexa 3 5 diene 1 carboxylate + NAD+ -> 4 Methylcatechol + CO2 + Nicotinamide adenine dinucleotide reduced | cytosol | 1.3.1.67 | pWW0_099 | -
catechol 2 3 dioxygenase | 4 Methylcatechol + O2 -> H + 2 Hydroxy 5 methyl cis cis muconic semialdehyde | cytosol | 1.13.11.2 | pWW0_097 | -
2 Hydroxymuconate semialdehyde | H2O + 2 Hydroxy 5 methyl cis cis muconic semialdehyde + NAD+ -> 2 H + 2 Hydroxy 5 methyl cis cis muconate + Nicotinamide adenine dinucleotide reduced | cytosol | 1.2.1.32 | pWW0_096 | -
4 oxalocrotonate tautomerase pXylene | 2 Hydroxy 5 methyl cis cis muconate <-> 2 oxo 5 methyl cis muconate | cytosol | 5.3.2.6 | pWW0_090 or PP_2504 | -
4 oxalocrotonate decarboxylase p xylene | 2 oxo 5 methyl cis muconate + H -> 2 Hydroxy cis hex 2 4 dienoate + CO2 | cytosol | 4.1.1.77 | pWW0_091 | -
2 oxopent 4 enoate hydratase p xylene | 2 Hydroxy cis hex 2 4 dienoate + H2O -> 4 Hydroxy 2 oxohexanoic acid | cytosol | 4.2.1.80 | pWW0_094 | -
4 hydroxy 2 oxopentanoate aldolase p xylene | 4 Hydroxy 2 oxohexanoic acid -> Propanal + Pyruvate | cytosol | 4.1.2, 4.1.2.n4, 4.1.3.39 | pWW0_092 | -
2 hydroxymuconic semi aldehyde p xylene | H2O + 2 Hydroxy 5 methyl cis cis muconic semialdehyde -> 2 Hydroxy cis hex 2 4 dienoate + Formate + H | cytosol | 3.7.1.9 | pWW0_095 | -
toluene monooxygenase pWW0 | H + Nicotinamide adenine dinucleotide reduced + O2 + Toluene -> Benzyl alcohol + H2O + NAD+ | cytosol | 1.14.13, 1.14.13. | pWW0_129 and pWW0_130 | -
Benzyl alcohol dehydrogenase | Benzyl alcohol + NAD+ -> Benzaldehyde + H + Nicotinamide adenine dinucleotide reduced | cytosol | 1.1.1.90 | pWW0_128 | -
Benzaldehyde dehydrogenase | Benzaldehyde + H2O + NAD+ -> Benzoate + 2 H + Nicotinamide adenine dinucleotide reduced | cytosol | 1.2.1.28, 1.2.1.29 | pWW0_131 | -